ecMouseGEM_batch (ecModels, model): Miscellaneous (part 2 of 2)
Organism: an organism that the file does not name
352 reactions and 82 genes.

reaction | equation | compartment | EC | gene rule | PMID
3, 4-Dihydroxymandelaldehyde:NADP+ Oxidoreductase Tyrosine Metabolism (No4) | 4.1152e-06 prot_E9Q3E1 [cytosol] + pmet_MA-R02189 [mitochondria] => 2 H+ [mitochondria] + NADPH [mitochondria] + 3,4-dihydroxymandelate [mitochondria] | several | - | Aldh3b2 | -
3, 4-Dihydroxymandelaldehyde:NAD+ Oxidoreductase Tyrosine Metabolism (reversible) (No2) | 7.9139e-06 prot_P47739 [cytosol] + pmet_MA-R02188_REV [mitochondria] => H2O [mitochondria] + NAD+ [mitochondria] + 3,4-dihydroxymandelaldehyde [mitochondria] | several | - | Aldh3a1 | -
3, 4-Dihydroxymandelaldehyde:NAD+ Oxidoreductase Tyrosine Metabolism (reversible) (No3) | 7.9139e-06 prot_Q80VQ0 [cytosol] + pmet_MA-R02188_REV [mitochondria] => H2O [mitochondria] + NAD+ [mitochondria] + 3,4-dihydroxymandelaldehyde [mitochondria] | several | - | Aldh3b1 | -
3, 4-Dihydroxymandelaldehyde:NAD+ Oxidoreductase Tyrosine Metabolism (reversible) (No4) | 4.1152e-06 prot_E9Q3E1 [cytosol] + pmet_MA-R02188_REV [mitochondria] => H2O [mitochondria] + NAD+ [mitochondria] + 3,4-dihydroxymandelaldehyde [mitochondria] | several | - | Aldh3b2 | -
3, 4-Dihydroxymandelaldehyde:NAD+ Oxidoreductase Tyrosine Metabolism (No2) | 1.4775e-05 prot_P47739 [cytosol] + pmet_MA-R02188 [mitochondria] => 2 H+ [mitochondria] + NADH [mitochondria] + 3,4-dihydroxymandelate [mitochondria] | several | - | Aldh3a1 | -
3, 4-Dihydroxymandelaldehyde:NAD+ Oxidoreductase Tyrosine Metabolism (No3) | 1.4775e-05 prot_Q80VQ0 [cytosol] + pmet_MA-R02188 [mitochondria] => 2 H+ [mitochondria] + NADH [mitochondria] + 3,4-dihydroxymandelate [mitochondria] | several | - | Aldh3b1 | -
3, 4-Dihydroxymandelaldehyde:NAD+ Oxidoreductase Tyrosine Metabolism (No4) | 7.9365e-05 prot_E9Q3E1 [cytosol] + pmet_MA-R02188 [mitochondria] => 2 H+ [mitochondria] + NADH [mitochondria] + 3,4-dihydroxymandelate [mitochondria] | several | - | Aldh3b2 | -
3-Methoxy-4-Hydroxyphenylacetaldehyde:NAD+ Oxidoreductase Tyrosine Metabolism (arm) | H2O + NAD+ + 3-methoxy-4-hydroxyphenylacetaldehyde => pmet_MA-R02192 | mitochondria | - | Aldh1a3 or Aldh3a1 or Aldh3b1 or Aldh3b2 | -
3-Methoxy-4-Hydroxyphenylacetaldehyde:NAD+ Oxidoreductase Tyrosine Metabolism (No1) | 8.4175e-05 prot_Q9JHW9 [cytosol] + pmet_MA-R02192 [mitochondria] => 2 H+ [mitochondria] + NADH [mitochondria] + homovanillate [mitochondria] | several | - | Aldh1a3 | -
3-Methoxy-4-Hydroxyphenylacetaldehyde:NAD+ Oxidoreductase Tyrosine Metabolism (reversible) (arm) | 2 H+ + NADH + homovanillate => pmet_MA-R02192_REV | mitochondria | - | Aldh1a3 or Aldh3a1 or Aldh3b1 or Aldh3b2 | -
3-Methoxy-4-Hydroxyphenylacetaldehyde:NAD+ Oxidoreductase Tyrosine Metabolism (reversible) (No1) | 5.787e-05 prot_Q9JHW9 [cytosol] + pmet_MA-R02192_REV [mitochondria] => H2O [mitochondria] + NAD+ [mitochondria] + 3-methoxy-4-hydroxyphenylacetaldehyde [mitochondria] | several | - | Aldh1a3 | -
3-Methoxy-4-Hydroxyphenylacetaldehyde:NADP+ Oxidoreductase Tyrosine Metabolism (arm) | H2O + NADP+ + 3-methoxy-4-hydroxyphenylacetaldehyde => pmet_MA-R02195 | mitochondria | - | Aldh1a3 or Aldh3a1 or Aldh3b1 or Aldh3b2 | -
3-Methoxy-4-Hydroxyphenylacetaldehyde:NADP+ Oxidoreductase Tyrosine Metabolism (No1) | 5.787e-05 prot_Q9JHW9 [cytosol] + pmet_MA-R02195 [mitochondria] => 2 H+ [mitochondria] + NADPH [mitochondria] + homovanillate [mitochondria] | several | - | Aldh1a3 | -
3-Methoxy-4-Hydroxyphenylacetaldehyde:NADP+ Oxidoreductase Tyrosine Metabolism (No2) | 8.3921e-06 prot_P47739 [cytosol] + pmet_MA-R02195 [mitochondria] => 2 H+ [mitochondria] + NADPH [mitochondria] + homovanillate [mitochondria] | several | - | Aldh3a1 | -
3-Methoxy-4-Hydroxyphenylacetaldehyde:NADP+ Oxidoreductase Tyrosine Metabolism (No3) | 8.3921e-06 prot_Q80VQ0 [cytosol] + pmet_MA-R02195 [mitochondria] => 2 H+ [mitochondria] + NADPH [mitochondria] + homovanillate [mitochondria] | several | - | Aldh3b1 | -
3-Methoxy-4-Hydroxyphenylacetaldehyde:NADP+ Oxidoreductase Tyrosine Metabolism (No4) | 4.1152e-06 prot_E9Q3E1 [cytosol] + pmet_MA-R02195 [mitochondria] => 2 H+ [mitochondria] + NADPH [mitochondria] + homovanillate [mitochondria] | several | - | Aldh3b2 | -
3-Methoxy-4-Hydroxyphenylacetaldehyde:NAD+ Oxidoreductase Tyrosine Metabolism (reversible) (No2) | 7.9139e-06 prot_P47739 [cytosol] + pmet_MA-R02192_REV [mitochondria] => H2O [mitochondria] + NAD+ [mitochondria] + 3-methoxy-4-hydroxyphenylacetaldehyde [mitochondria] | several | - | Aldh3a1 | -
3-Methoxy-4-Hydroxyphenylacetaldehyde:NAD+ Oxidoreductase Tyrosine Metabolism (reversible) (No3) | 7.9139e-06 prot_Q80VQ0 [cytosol] + pmet_MA-R02192_REV [mitochondria] => H2O [mitochondria] + NAD+ [mitochondria] + 3-methoxy-4-hydroxyphenylacetaldehyde [mitochondria] | several | - | Aldh3b1 | -
3-Methoxy-4-Hydroxyphenylacetaldehyde:NAD+ Oxidoreductase Tyrosine Metabolism (reversible) (No4) | 4.1152e-06 prot_E9Q3E1 [cytosol] + pmet_MA-R02192_REV [mitochondria] => H2O [mitochondria] + NAD+ [mitochondria] + 3-methoxy-4-hydroxyphenylacetaldehyde [mitochondria] | several | - | Aldh3b2 | -
3-Methoxy-4-Hydroxyphenylacetaldehyde:NAD+ Oxidoreductase Tyrosine Metabolism (No2) | 1.4775e-05 prot_P47739 [cytosol] + pmet_MA-R02192 [mitochondria] => 2 H+ [mitochondria] + NADH [mitochondria] + homovanillate [mitochondria] | several | - | Aldh3a1 | -
3-Methoxy-4-Hydroxyphenylacetaldehyde:NAD+ Oxidoreductase Tyrosine Metabolism (No3) | 1.4775e-05 prot_Q80VQ0 [cytosol] + pmet_MA-R02192 [mitochondria] => 2 H+ [mitochondria] + NADH [mitochondria] + homovanillate [mitochondria] | several | - | Aldh3b1 | -
3-Methoxy-4-Hydroxyphenylacetaldehyde:NAD+ Oxidoreductase Tyrosine Metabolism (No4) | 7.9365e-05 prot_E9Q3E1 [cytosol] + pmet_MA-R02192 [mitochondria] => 2 H+ [mitochondria] + NADH [mitochondria] + homovanillate [mitochondria] | several | - | Aldh3b2 | -
3-Methoxy-4-Hydroxyphenylglycolaldehyde:NAD+ Oxidoreductase Tyrosine Metabolism (arm) | H2O + NAD+ + 3-methoxy-4-hydroxyphenylglycolaldehyde => pmet_MA-R02196 | mitochondria | - | Aldh1a3 or Aldh3a1 or Aldh3b1 or Aldh3b2 | -
3-Methoxy-4-Hydroxyphenylglycolaldehyde:NAD+ Oxidoreductase Tyrosine Metabolism (No1) | 8.4175e-05 prot_Q9JHW9 [cytosol] + pmet_MA-R02196 [mitochondria] => 2 H+ [mitochondria] + NADH [mitochondria] + vanillylmandelate [mitochondria] | several | - | Aldh1a3 | -
3-Methoxy-4-Hydroxyphenylglycolaldehyde:NAD+ Oxidoreductase Tyrosine Metabolism (reversible) (arm) | 2 H+ + NADH + vanillylmandelate => pmet_MA-R02196_REV | mitochondria | - | Aldh1a3 or Aldh3a1 or Aldh3b1 or Aldh3b2 | -
3-Methoxy-4-Hydroxyphenylglycolaldehyde:NAD+ Oxidoreductase Tyrosine Metabolism (reversible) (No1) | 5.787e-05 prot_Q9JHW9 [cytosol] + pmet_MA-R02196_REV [mitochondria] => H2O [mitochondria] + NAD+ [mitochondria] + 3-methoxy-4-hydroxyphenylglycolaldehyde [mitochondria] | several | - | Aldh1a3 | -
3-Methoxy-4-Hydroxyphenylglycolaldehyde:NADP+ Oxidoreductase Tyrosine Metabolism (arm) | H2O + NADP+ + 3-methoxy-4-hydroxyphenylglycolaldehyde => pmet_MA-R02197 | mitochondria | - | Aldh1a3 or Aldh3a1 or Aldh3b1 or Aldh3b2 | -
3-Methoxy-4-Hydroxyphenylglycolaldehyde:NADP+ Oxidoreductase Tyrosine Metabolism (No1) | 5.787e-05 prot_Q9JHW9 [cytosol] + pmet_MA-R02197 [mitochondria] => 2 H+ [mitochondria] + NADPH [mitochondria] + vanillylmandelate [mitochondria] | several | - | Aldh1a3 | -
3-Methoxy-4-Hydroxyphenylglycolaldehyde:NADP+ Oxidoreductase Tyrosine Metabolism (No2) | 8.3921e-06 prot_P47739 [cytosol] + pmet_MA-R02197 [mitochondria] => 2 H+ [mitochondria] + NADPH [mitochondria] + vanillylmandelate [mitochondria] | several | - | Aldh3a1 | -
3-Methoxy-4-Hydroxyphenylglycolaldehyde:NADP+ Oxidoreductase Tyrosine Metabolism (No3) | 8.3921e-06 prot_Q80VQ0 [cytosol] + pmet_MA-R02197 [mitochondria] => 2 H+ [mitochondria] + NADPH [mitochondria] + vanillylmandelate [mitochondria] | several | - | Aldh3b1 | -
3-Methoxy-4-Hydroxyphenylglycolaldehyde:NADP+ Oxidoreductase Tyrosine Metabolism (No4) | 4.1152e-06 prot_E9Q3E1 [cytosol] + pmet_MA-R02197 [mitochondria] => 2 H+ [mitochondria] + NADPH [mitochondria] + vanillylmandelate [mitochondria] | several | - | Aldh3b2 | -
3-Methoxy-4-Hydroxyphenylglycolaldehyde:NAD+ Oxidoreductase Tyrosine Metabolism (reversible) (No2) | 7.9139e-06 prot_P47739 [cytosol] + pmet_MA-R02196_REV [mitochondria] => H2O [mitochondria] + NAD+ [mitochondria] + 3-methoxy-4-hydroxyphenylglycolaldehyde [mitochondria] | several | - | Aldh3a1 | -
3-Methoxy-4-Hydroxyphenylglycolaldehyde:NAD+ Oxidoreductase Tyrosine Metabolism (reversible) (No3) | 7.9139e-06 prot_Q80VQ0 [cytosol] + pmet_MA-R02196_REV [mitochondria] => H2O [mitochondria] + NAD+ [mitochondria] + 3-methoxy-4-hydroxyphenylglycolaldehyde [mitochondria] | several | - | Aldh3b1 | -
3-Methoxy-4-Hydroxyphenylglycolaldehyde:NAD+ Oxidoreductase Tyrosine Metabolism (reversible) (No4) | 4.1152e-06 prot_E9Q3E1 [cytosol] + pmet_MA-R02196_REV [mitochondria] => H2O [mitochondria] + NAD+ [mitochondria] + 3-methoxy-4-hydroxyphenylglycolaldehyde [mitochondria] | several | - | Aldh3b2 | -
3-Methoxy-4-Hydroxyphenylglycolaldehyde:NAD+ Oxidoreductase Tyrosine Metabolism (No2) | 1.4775e-05 prot_P47739 [cytosol] + pmet_MA-R02196 [mitochondria] => 2 H+ [mitochondria] + NADH [mitochondria] + vanillylmandelate [mitochondria] | several | - | Aldh3a1 | -
3-Methoxy-4-Hydroxyphenylglycolaldehyde:NAD+ Oxidoreductase Tyrosine Metabolism (No3) | 1.4775e-05 prot_Q80VQ0 [cytosol] + pmet_MA-R02196 [mitochondria] => 2 H+ [mitochondria] + NADH [mitochondria] + vanillylmandelate [mitochondria] | several | - | Aldh3b1 | -
3-Methoxy-4-Hydroxyphenylglycolaldehyde:NAD+ Oxidoreductase Tyrosine Metabolism (No4) | 7.9365e-05 prot_E9Q3E1 [cytosol] + pmet_MA-R02196 [mitochondria] => 2 H+ [mitochondria] + NADH [mitochondria] + vanillylmandelate [mitochondria] | several | - | Aldh3b2 | -
Uroporphyrinogen I Carboxy-Lyase (No1) | 4 H+ [extracellular] + uroporphyrinogen I [extracellular] + 0.00087627 prot_P70697 [cytosol] => 4 CO2 [extracellular] + coproporphyrinogen I [extracellular] | several | - | Urod | -
Uroporphyrinogen I Carboxy-Lyase (reversible) (No1) | 4 CO2 [extracellular] + coproporphyrinogen I [extracellular] + 0.00087627 prot_P70697 [cytosol] => 4 H+ [extracellular] + uroporphyrinogen I [extracellular] | several | - | Urod | -
2-Deoxyuridine 5-Diphosphate:Oxidized-Thioredoxin 2-Oxidoreductase (arm) | dADP + H2O + oxidized thioredoxin => pmet_MA-R02352 | mitochondria | - | (Rrm1 and Rrm2 and Rrm2b and Txn1) or (Rrm1 and Rrm2 and Rrm2b and Txn2) | -
2-Deoxyuridine 5-Diphosphate:Oxidized-Thioredoxin 2-Oxidoreductase (No1) | 0.00095785 prot_P07742 [cytosol] + 0.00095785 prot_P10639 [cytosol] + 0.00095785 prot_P11157 [cytosol] + 0.00095785 prot_Q6PEE3 [cytosol] + pmet_MA-R02352 [mitochondria] => ADP [mitochondria] + thioredoxin [mitochondria] | several | - | Rrm1 and Rrm2 and Rrm2b and Txn1 | -
NADPH:Oxidized-Thioredoxin Oxidoreductase (arm) | NADP+ + thioredoxin => pmet_MA-R02358 | mitochondria | - | Txnrd1 or Txnrd2 | -
NADPH:Oxidized-Thioredoxin Oxidoreductase (No1) | 7.3331e-06 prot_Q9JMH6 [cytosol] + pmet_MA-R02358 [mitochondria] => H+ [mitochondria] + NADPH [mitochondria] + oxidized thioredoxin [mitochondria] | several | - | Txnrd1 | -
2-Deoxyuridine 5-Diphosphate:Oxidized-Thioredoxin 2-Oxidoreductase (arm) | dGDP + H2O + oxidized thioredoxin => pmet_MA-R02357 | mitochondria | - | (Rrm1 and Rrm2 and Rrm2b and Txn1) or (Rrm1 and Rrm2 and Rrm2b and Txn2) | -
2-Deoxyuridine 5-Diphosphate:Oxidized-Thioredoxin 2-Oxidoreductase (No1) | 0.00095785 prot_P07742 [cytosol] + 0.00095785 prot_P10639 [cytosol] + 0.00095785 prot_P11157 [cytosol] + 0.00095785 prot_Q6PEE3 [cytosol] + pmet_MA-R02357 [mitochondria] => GDP [mitochondria] + thioredoxin [mitochondria] | several | - | Rrm1 and Rrm2 and Rrm2b and Txn1 | -
2-Deoxyuridine 5-Diphosphate:Oxidized-Thioredoxin 2-Oxidoreductase (No2) | 0.00095785 prot_P07742 [cytosol] + 0.00095785 prot_P11157 [cytosol] + 0.00095785 prot_Q6PEE3 [cytosol] + 0.00095785 prot_P97493 [cytosol] + pmet_MA-R02357 [mitochondria] => GDP [mitochondria] + thioredoxin [mitochondria] | several | - | Rrm1 and Rrm2 and Rrm2b and Txn2 | -
NADPH:Oxidized-Thioredoxin Oxidoreductase (No2) | 7.3331e-06 prot_Q9JLT4 [cytosol] + pmet_MA-R02358 [mitochondria] => H+ [mitochondria] + NADPH [mitochondria] + oxidized thioredoxin [mitochondria] | several | - | Txnrd2 | -
2-Deoxyuridine 5-Diphosphate:Oxidized-Thioredoxin 2-Oxidoreductase (No2) | 0.00095785 prot_P07742 [cytosol] + 0.00095785 prot_P11157 [cytosol] + 0.00095785 prot_Q6PEE3 [cytosol] + 0.00095785 prot_P97493 [cytosol] + pmet_MA-R02352 [mitochondria] => ADP [mitochondria] + thioredoxin [mitochondria] | several | - | Rrm1 and Rrm2 and Rrm2b and Txn2 | -
Dihydrolipoyl Dehydrogenase (arm) | H+ + H2O2 + thiocyanate => pmet_MA-R02531 | lysosome | - | Mpo or Prdx6 | -
Dihydrolipoyl Dehydrogenase (No1) | 8.6806e-07 prot_P11247 [cytosol] + pmet_MA-R02531 [lysosome] => H2O [lysosome] + hypothiocyanite [lysosome] | several | - | Mpo | -
Dihydrolipoyl Dehydrogenase (reversible) (arm) | H2O + hypothiocyanite => pmet_MA-R02531_REV | lysosome | - | Mpo or Prdx6 | -
Dihydrolipoyl Dehydrogenase (reversible) (No1) | 8.6806e-07 prot_P11247 [cytosol] + pmet_MA-R02531_REV [lysosome] => H+ [lysosome] + H2O2 [lysosome] + thiocyanate [lysosome] | several | - | Mpo | -
Dihydrolipoyl Dehydrogenase (reversible) (No2) | 0.0011111 prot_P99029 [cytosol] + pmet_MA-R02531_REV [lysosome] => H+ [lysosome] + H2O2 [lysosome] + thiocyanate [lysosome] | several | - | Prdx6 | -
Dihydrolipoyl Dehydrogenase (No2) | 0.0027778 prot_P99029 [cytosol] + pmet_MA-R02531 [lysosome] => H2O [lysosome] + hypothiocyanite [lysosome] | several | - | Prdx6 | -
Dihydrolipoyl Dehydrogenase (arm) | H+ + H2O2 + thiocyanate => pmet_MA-R02532 | mitochondria | - | Bckdha or Bckdhb or Dld | -
Dihydrolipoyl Dehydrogenase (No1) | 2.9551e-05 prot_P50136 [cytosol] + pmet_MA-R02532 [mitochondria] => H2O [mitochondria] + hypothiocyanite [mitochondria] | several | - | Bckdha | -
Dihydrolipoyl Dehydrogenase (reversible) (arm) | H2O + hypothiocyanite => pmet_MA-R02532_REV | mitochondria | - | Bckdha or Bckdhb or Dld | -
Dihydrolipoyl Dehydrogenase (reversible) (No1) | 2.9551e-05 prot_P50136 [cytosol] + pmet_MA-R02532_REV [mitochondria] => H+ [mitochondria] + H2O2 [mitochondria] + thiocyanate [mitochondria] | several | - | Bckdha | -
Dihydrolipoyl Dehydrogenase (reversible) (No2) | 2.9551e-05 prot_Q6P3A8 [cytosol] + pmet_MA-R02532_REV [mitochondria] => H+ [mitochondria] + H2O2 [mitochondria] + thiocyanate [mitochondria] | several | - | Bckdhb | -
Dihydrolipoyl Dehydrogenase (reversible) (No3) | 3.0899e-07 prot_O08749 [cytosol] + pmet_MA-R02532_REV [mitochondria] => H+ [mitochondria] + H2O2 [mitochondria] + thiocyanate [mitochondria] | several | - | Dld | -
Dihydrolipoyl Dehydrogenase (No2) | 2.9551e-05 prot_Q6P3A8 [cytosol] + pmet_MA-R02532 [mitochondria] => H2O [mitochondria] + hypothiocyanite [mitochondria] | several | - | Bckdhb | -
Dihydrolipoyl Dehydrogenase (No3) | 3.0899e-07 prot_O08749 [cytosol] + pmet_MA-R02532 [mitochondria] => H2O [mitochondria] + hypothiocyanite [mitochondria] | several | - | Dld | -
Dihydrolipoyl Dehydrogenase (No1) | H+ [nucleus] + H2O2 [nucleus] + thiocyanate [nucleus] + 8.6806e-07 prot_P11247 [cytosol] => H2O [nucleus] + hypothiocyanite [nucleus] | several | - | Mpo | -
Dihydrolipoyl Dehydrogenase (reversible) (No1) | H2O [nucleus] + hypothiocyanite [nucleus] + 8.6806e-07 prot_P11247 [cytosol] => H+ [nucleus] + H2O2 [nucleus] + thiocyanate [nucleus] | several | - | Mpo | -
RE0936E (No1) | H2O [extracellular] + beta-casomorphin [extracellular] + 4.0611e-08 prot_Q8R0I0 [cytosol] => isoleucine [extracellular] + beta-casomorphin (1-6) [extracellular] | several | - | Ace2 | -
RE0936E (reversible) (No1) | isoleucine [extracellular] + beta-casomorphin (1-6) [extracellular] + 4.0611e-08 prot_Q8R0I0 [cytosol] => H2O [extracellular] + beta-casomorphin [extracellular] | several | - | Ace2 | -
RE0937E (reversible) (No1) | isoleucine [extracellular] + neocasomorphin (1-5) [extracellular] + 4.0611e-08 prot_Q8R0I0 [cytosol] => H2O [extracellular] + neocasomorphin [extracellular] | several | - | Ace2 | -
RE0937E (No1) | H2O [extracellular] + neocasomorphin [extracellular] + 4.0611e-08 prot_Q8R0I0 [cytosol] => isoleucine [extracellular] + neocasomorphin (1-5) [extracellular] | several | - | Ace2 | -
RE0938E (No1) | H2O [extracellular] + apelin-13 [extracellular] + 4.0611e-08 prot_Q8R0I0 [cytosol] => phenylalanine [extracellular] + apelin-(1-12) [extracellular] | several | - | Ace2 | -
RE0938E (reversible) (No1) | phenylalanine [extracellular] + apelin-(1-12) [extracellular] + 4.0611e-08 prot_Q8R0I0 [cytosol] => H2O [extracellular] + apelin-13 [extracellular] | several | - | Ace2 | -
Chymase (reversible) (No1) | leucine [extracellular] + phenylalanine [extracellular] + kinetensin 1-7 [extracellular] + 9.7809e-05 prot_P21844 [cytosol] => 2 H2O [extracellular] + kinetensin [extracellular] | several | - | Cma1 | -
Chymase (No1) | 2 H2O [extracellular] + kinetensin [extracellular] + 9.7809e-05 prot_P21844 [cytosol] => leucine [extracellular] + phenylalanine [extracellular] + kinetensin 1-7 [extracellular] | several | - | Cma1 | -
Carboxypeptidase A (reversible) (arm) | leucine + kinetensin 1-8 => pmet_MA-R03043_REV | extracellular | - | Cpa1 or Cpa2 or Cpa5 or Cpa6 | -
Carboxypeptidase A (reversible) (No1) | 2.7778e-07 prot_Q7TPZ8 [cytosol] + pmet_MA-R03043_REV [extracellular] => H2O [extracellular] + kinetensin [extracellular] | several | - | Cpa1 | -
Carboxypeptidase A (arm) | H2O + kinetensin => pmet_MA-R03043 | extracellular | - | Cpa1 or Cpa2 or Cpa5 or Cpa6 | -
Carboxypeptidase A (No1) | 2.7778e-07 prot_Q7TPZ8 [cytosol] + pmet_MA-R03043 [extracellular] => leucine [extracellular] + kinetensin 1-8 [extracellular] | several | - | Cpa1 | -
Carboxypeptidase A (reversible) (arm) | leucine + neuromedin N(1-4) => pmet_MA-R03045_REV | extracellular | - | Cpa1 or Cpa2 or Cpa5 or Cpa6 | -
Carboxypeptidase A (reversible) (No1) | 2.7778e-07 prot_Q7TPZ8 [cytosol] + pmet_MA-R03045_REV [extracellular] => H2O [extracellular] + neuromedin N [extracellular] | several | - | Cpa1 | -
Carboxypeptidase A (arm) | H2O + neuromedin N => pmet_MA-R03045 | extracellular | - | Cpa1 or Cpa2 or Cpa5 or Cpa6 | -
Carboxypeptidase A (No1) | 2.7778e-07 prot_Q7TPZ8 [cytosol] + pmet_MA-R03045 [extracellular] => leucine [extracellular] + neuromedin N(1-4) [extracellular] | several | - | Cpa1 | -
Carboxypeptidase A (No2) | 2.8666e-06 prot_Q504N0 [cytosol] + pmet_MA-R03045 [extracellular] => leucine [extracellular] + neuromedin N(1-4) [extracellular] | several | - | Cpa2 | -
Carboxypeptidase A (No3) | 4.0611e-08 prot_Q8R4H4 [cytosol] + pmet_MA-R03045 [extracellular] => leucine [extracellular] + neuromedin N(1-4) [extracellular] | several | - | Cpa5 | -
Carboxypeptidase A (No4) | 4.0611e-08 prot_Q5U901 [cytosol] + pmet_MA-R03045 [extracellular] => leucine [extracellular] + neuromedin N(1-4) [extracellular] | several | - | Cpa6 | -
Carboxypeptidase A (reversible) (No2) | 2.8666e-06 prot_Q504N0 [cytosol] + pmet_MA-R03045_REV [extracellular] => H2O [extracellular] + neuromedin N [extracellular] | several | - | Cpa2 | -
Carboxypeptidase A (reversible) (No3) | 4.0611e-08 prot_Q8R4H4 [cytosol] + pmet_MA-R03045_REV [extracellular] => H2O [extracellular] + neuromedin N [extracellular] | several | - | Cpa5 | -
Carboxypeptidase A (reversible) (No4) | 4.0611e-08 prot_Q5U901 [cytosol] + pmet_MA-R03045_REV [extracellular] => H2O [extracellular] + neuromedin N [extracellular] | several | - | Cpa6 | -
Carboxypeptidase A (No2) | 2.8666e-06 prot_Q504N0 [cytosol] + pmet_MA-R03043 [extracellular] => leucine [extracellular] + kinetensin 1-8 [extracellular] | several | - | Cpa2 | -
Carboxypeptidase A (No3) | 4.0611e-08 prot_Q8R4H4 [cytosol] + pmet_MA-R03043 [extracellular] => leucine [extracellular] + kinetensin 1-8 [extracellular] | several | - | Cpa5 | -
Carboxypeptidase A (No4) | 4.0611e-08 prot_Q5U901 [cytosol] + pmet_MA-R03043 [extracellular] => leucine [extracellular] + kinetensin 1-8 [extracellular] | several | - | Cpa6 | -
Carboxypeptidase A (reversible) (No2) | 2.8666e-06 prot_Q504N0 [cytosol] + pmet_MA-R03043_REV [extracellular] => H2O [extracellular] + kinetensin [extracellular] | several | - | Cpa2 | -
Carboxypeptidase A (reversible) (No3) | 4.0611e-08 prot_Q8R4H4 [cytosol] + pmet_MA-R03043_REV [extracellular] => H2O [extracellular] + kinetensin [extracellular] | several | - | Cpa5 | -
Carboxypeptidase A (reversible) (No4) | 4.0611e-08 prot_Q5U901 [cytosol] + pmet_MA-R03043_REV [extracellular] => H2O [extracellular] + kinetensin [extracellular] | several | - | Cpa6 | -
Neurolysin (No1) | H2O [mitochondria] + neurotensin [mitochondria] + 5.5556e-05 prot_Q91YP2 [cytosol] => neurotensin 1-10 [mitochondria] + neurotensin 11-13 [mitochondria] | several | - | Nln | -
Neurolysin (reversible) (No1) | neurotensin 1-10 [mitochondria] + neurotensin 11-13 [mitochondria] + 2.3343e-05 prot_Q91YP2 [cytosol] => H2O [mitochondria] + neurotensin [mitochondria] | several | - | Nln | -
2',3'-Cyclic-Nucleotide 3'-Phosphodiesterase (No1) | H2O [extracellular] + 2,3-cyclic-UMP [extracellular] + 2.9551e-07 prot_P16330 [cytosol] => H+ [extracellular] + 3-UMP [extracellular] | several | - | Cnp | -
2',3'-Cyclic-Nucleotide 3'-Phosphodiesterase (reversible) (No1) | H+ [extracellular] + 3-UMP [extracellular] + 2.9551e-07 prot_P16330 [cytosol] => H2O [extracellular] + 2,3-cyclic-UMP [extracellular] | several | - | Cnp | -
Tripeptidyl-Peptidase I (No1) | H2O [lysosome] + neuromedin B [lysosome] + 6.6677e-06 prot_O89023 [cytosol] => neuromedin B(1-3) [lysosome] + neuromedin B(4-10) [lysosome] | several | - | Tpp1 | -
Tripeptidyl-Peptidase I (reversible) (No1) | neuromedin B(1-3) [lysosome] + neuromedin B(4-10) [lysosome] + 6.6677e-06 prot_O89023 [cytosol] => H2O [lysosome] + neuromedin B [lysosome] | several | - | Tpp1 | -
Peptidyl-Dipeptidase A (arm) | H2O + N-acetyl-seryl-aspartyl-lysyl-proline => pmet_MA-R03127 | extracellular | - | Ace or Ace2 | -
Peptidyl-Dipeptidase A (No1) | 8.3417e-09 prot_P09470 [cytosol] + pmet_MA-R03127 [extracellular] => N-acetyl-seryl-aspartate [extracellular] + lysyl-proline [extracellular] | several | - | Ace | -
Peptidyl-Dipeptidase A (reversible) (arm) | N-acetyl-seryl-aspartate + lysyl-proline => pmet_MA-R03127_REV | extracellular | - | Ace or Ace2 | -
Peptidyl-Dipeptidase A (reversible) (No1) | 8.3417e-09 prot_P09470 [cytosol] + pmet_MA-R03127_REV [extracellular] => H2O [extracellular] + N-acetyl-seryl-aspartyl-lysyl-proline [extracellular] | several | - | Ace | -
Peptidyl-Dipeptidase A (reversible) (No2) | 4.0611e-08 prot_Q8R0I0 [cytosol] + pmet_MA-R03127_REV [extracellular] => H2O [extracellular] + N-acetyl-seryl-aspartyl-lysyl-proline [extracellular] | several | - | Ace2 | -
Peptidyl-Dipeptidase A (No2) | 4.0611e-08 prot_Q8R0I0 [cytosol] + pmet_MA-R03127 [extracellular] => N-acetyl-seryl-aspartate [extracellular] + lysyl-proline [extracellular] | several | - | Ace2 | -
Peroxidase (arm) | H+ + H2O2 + chloride => pmet_MA-R03141 | lysosome | - | Mpo or Prdx6 | -
Peroxidase (No1) | 8.6806e-07 prot_P11247 [cytosol] + pmet_MA-R03141 [lysosome] => H2O [lysosome] + hypochlorite [lysosome] | several | - | Mpo | -
Peroxidase (arm) | H+ + hypochlorite + nitrite => pmet_MA-R03148 | lysosome | - | Mpo or Prdx6 | -
Peroxidase (No1) | 0.00039683 prot_P11247 [cytosol] + pmet_MA-R03148 [lysosome] => H2O [lysosome] + nitryl-chloride [lysosome] | several | - | Mpo | -
Peroxidase (reversible) (arm) | H2O + nitryl-chloride => pmet_MA-R03148_REV | lysosome | - | Mpo or Prdx6 | -
Peroxidase (reversible) (No1) | 8.6806e-07 prot_P11247 [cytosol] + pmet_MA-R03148_REV [lysosome] => H+ [lysosome] + hypochlorite [lysosome] + nitrite [lysosome] | several | - | Mpo | -
Peroxidase (reversible) (arm) | H2O + hypochlorite => pmet_MA-R03141_REV | lysosome | - | Mpo or Prdx6 | -
Peroxidase (reversible) (No1) | 8.6806e-07 prot_P11247 [cytosol] + pmet_MA-R03141_REV [lysosome] => H+ [lysosome] + H2O2 [lysosome] + chloride [lysosome] | several | - | Mpo | -
Peroxidase (reversible) (No2) | 0.0011111 prot_P99029 [cytosol] + pmet_MA-R03141_REV [lysosome] => H+ [lysosome] + H2O2 [lysosome] + chloride [lysosome] | several | - | Prdx6 | -
Peroxidase (reversible) (No2) | 0.0011111 prot_P99029 [cytosol] + pmet_MA-R03148_REV [lysosome] => H+ [lysosome] + hypochlorite [lysosome] + nitrite [lysosome] | several | - | Prdx6 | -
Peroxidase (No2) | 0.0011111 prot_P99029 [cytosol] + pmet_MA-R03148 [lysosome] => H2O [lysosome] + nitryl-chloride [lysosome] | several | - | Prdx6 | -
Peroxidase (No2) | 0.0027778 prot_P99029 [cytosol] + pmet_MA-R03141 [lysosome] => H2O [lysosome] + hypochlorite [lysosome] | several | - | Prdx6 | -
Peroxidase (No1) | H+ [nucleus] + H2O2 [nucleus] + chloride [nucleus] + 8.6806e-07 prot_P11247 [cytosol] => H2O [nucleus] + hypochlorite [nucleus] | several | - | Mpo | -
Peroxidase (No1) | H+ [nucleus] + hypochlorite [nucleus] + nitrite [nucleus] + 0.00039683 prot_P11247 [cytosol] => H2O [nucleus] + nitryl-chloride [nucleus] | several | - | Mpo | -
Peroxidase (reversible) (No1) | H2O [nucleus] + nitryl-chloride [nucleus] + 8.6806e-07 prot_P11247 [cytosol] => H+ [nucleus] + hypochlorite [nucleus] + nitrite [nucleus] | several | - | Mpo | -
Peroxidase (reversible) (No1) | H2O [nucleus] + hypochlorite [nucleus] + 8.6806e-07 prot_P11247 [cytosol] => H+ [nucleus] + H2O2 [nucleus] + chloride [nucleus] | several | - | Mpo | -
Beta-Glucuronidase (No1) | H2O [extracellular] + gamma-CEHC-glucuronide [extracellular] + 1.3889e-06 prot_O35082 [cytosol] => H+ [extracellular] + glucuronate [extracellular] + gamma-carboxyethyl-hydroxychroman [extracellular] | several | - | Kl | -
Beta-Glucuronidase (reversible) (No1) | H+ [extracellular] + glucuronate [extracellular] + gamma-carboxyethyl-hydroxychroman [extracellular] + 1.3889e-06 prot_O35082 [cytosol] => H2O [extracellular] + gamma-CEHC-glucuronide [extracellular] | several | - | Kl | -
Beta-Glucuronidase (reversible) (No1) | H+ [extracellular] + glucuronate [extracellular] + 3-carboxy-alpha-chromanol [extracellular] + 1.3889e-06 prot_O35082 [cytosol] => H2O [extracellular] + alpha-CEHC-glucuronide [extracellular] | several | - | Kl | -
Beta-Glucuronidase (No1) | H2O [extracellular] + alpha-CEHC-glucuronide [extracellular] + 1.3889e-06 prot_O35082 [cytosol] => H+ [extracellular] + glucuronate [extracellular] + 3-carboxy-alpha-chromanol [extracellular] | several | - | Kl | -
Beta-Glucuronidase (No1) | H2O [lysosome] + gamma-CEHC-glucuronide [lysosome] + 1.3889e-06 prot_P12265 [cytosol] => glucuronate [lysosome] + H+ [lysosome] + gamma-carboxyethyl-hydroxychroman [lysosome] | several | - | Gusb | -
Beta-Glucuronidase (reversible) (No1) | glucuronate [lysosome] + H+ [lysosome] + gamma-carboxyethyl-hydroxychroman [lysosome] + 1.3889e-06 prot_P12265 [cytosol] => H2O [lysosome] + gamma-CEHC-glucuronide [lysosome] | several | - | Gusb | -
Beta-Glucuronidase (reversible) (No1) | glucuronate [lysosome] + H+ [lysosome] + 3-carboxy-alpha-chromanol [lysosome] + 1.3889e-06 prot_P12265 [cytosol] => H2O [lysosome] + alpha-CEHC-glucuronide [lysosome] | several | - | Gusb | -
Beta-Glucuronidase (No1) | H2O [lysosome] + alpha-CEHC-glucuronide [lysosome] + 1.3889e-06 prot_P12265 [cytosol] => glucuronate [lysosome] + H+ [lysosome] + 3-carboxy-alpha-chromanol [lysosome] | several | - | Gusb | -
Boundary reactions, extracellular, leaves the system: PI pool; 12(S)-HHT; 5-S-glutathionyl-L-dopa; 5-S-Cysteinylglycine Dopa; 5-S-cysteinyldopa; Galactosyl Glucosyl Ceramide; GA1; GM1alpha; GM2alpha; Ganglioside Gm1; GM1b; GD1b; GT1b; NADH.
Boundary reactions, extracellular, closed by default: PI pool; 12(S)-HHT; 5-S-glutathionyl-L-dopa; 5-S-Cysteinylglycine Dopa; 5-S-cysteinyldopa; Galactosyl Glucosyl Ceramide; GA1; GM1alpha; GM2alpha; Ganglioside Gm1; GM1b; GD1b; GT1b; NADH.